One subsystem of AGORA2 Bacillus cereus AND1407, a genome-scale metabolic model of Bacillus cereus AND1407, version 2.01: 12 reactions and 16 genes.

1. acyl-carrier protein synthase, EC 2.7.8.7
   apoprotein + CoA -> acyl carrier protein + H+ + adenosine 3,5-bismonophosphate(4-)  (cytosol)
   Genes: IC5_RS26235

2. ATP:Pantothenate 4-Phosphotransferase, EC 2.7.1.33
   ATP + pantetheine <-> ADP + H+ + Pantetheine 4-phosphate  (cytosol)
   Genes: 1053166.3.1869_8.peg or 1053166.3.3989_9.peg

3. Phosphopantetheine Adenylyltransferase (Ec 2.7.7.3)
   ATP + H+ + Pantetheine 4-phosphate -> Dephospho-CoA + Diphosphate  (cytosol)
   Genes: 1053166.3.3376_15.peg or 1053166.3.4740_16.peg

4. Dephospho Coenzyme A Kinase, EC 2.7.1.24
   ATP + Dephospho-CoA -> ADP + CoA + H+  (cytosol)
   Genes: 1053166.3.2570_12.peg

5. 2 dehydropantoate formaldehyde lyase 3 methyl 2 oxobutanoate forming
   2-Dehydropantoate <-> 3-methyl-2-oxobutanoate + formaldehyde  (cytosol)
   Genes: IC5_RS24180

6. 3-methyl-2-oxobutanoate hydroxymethyltransferase, EC 2.1.2.11
   3-methyl-2-oxobutanoate + H2O + 5,10-Methylenetetrahydrofolate -> 2-Dehydropantoate + 5,6,7,8-Tetrahydrofolate  (cytosol)
   Genes: 1053166.3.691.peg

7. 2-dehydropantoate 2-reductase, EC 1.1.1.169
   2-Dehydropantoate + H+ + NADPH -> NADP+ + (R)-Pantoate  (cytosol)
   Genes: 1053166.3.3385.peg or 1053166.3.3386.peg or 1053166.3.969.peg

8. pantothenate synthase, EC 6.3.2.1
   beta-alanine + ATP + (R)-Pantoate -> AMP + H+ + (R)-Pantothenate + Diphosphate  (cytosol)
   Genes: 1053166.3.692.peg

9. Pantothenate Kinase, EC 2.7.1.33
   ATP + (R)-Pantothenate -> D-4-Phosphopantothenate + ADP + H+  (cytosol)
   Genes: 1053166.3.1869_8.peg or 1053166.3.3989_9.peg

10. Phosphopantothenate-Cysteine Ligase, EC 6.3.2.-, 6.3.2.5
   D-4-Phosphopantothenate + ATP + L-cysteine -> N-((R)-4-Phosphopantothenoyl)-L-cysteine + AMP + H+ + Diphosphate  (cytosol)
   Genes: IC5_RS09265 or IC5_RS17000

11. Phosphopantothenoylcysteine Decarboxylase, EC 4.1.1.36
   N-((R)-4-Phosphopantothenoyl)-L-cysteine + H+ -> CO2 + Pantetheine 4-phosphate  (cytosol)
   Genes: 1053166.3.3439.peg

12. (R)-4-Phosphopantothenate:L-Cysteine Ligase Ec:6.3.2.5
   D-4-Phosphopantothenate + CTP + L-cysteine -> N-((R)-4-Phosphopantothenoyl)-L-cysteine + CMP + H+ + Diphosphate  (cytosol)
   Genes: 1053166.3.1892.peg or 1053166.3.3439.peg

Subsystem: CoA synthesis